AGORA2 Acinetobacter baumannii AB 2009 04 01 7: ROS detoxification
Organism: Acinetobacter baumannii AB 2009 04 01 7
3 reactions and 8 genes.

1. Superoxide Dismutase, EC 1.15.1.1
   2 H+ + 2 superoxide → Hydrogen peroxide + O2  (cytosol)
   Genes: B759_RS0107875 or B759_RS0102430

2. hydrogen peroxide reductase (thioredoxin), EC 1.11.1.7
   Hydrogen peroxide + Reduced thioredoxin → 2 H2O + Oxidized thioredoxin  (cytosol)
   Genes: B759_RS0108395 or B759_RS0112520

3. Hydrogen-Peroxide:Hydrogen-Peroxide Oxidoreductase Ec:1.11.1.6
   2 Hydrogen peroxide → 2 H2O + O2  (cytosol)
   Genes: B759_RS0112415 or B759_RS0113390 or B759_RS0111170 or B759_RS0109195